L-tyrosine biosynthesis II in Phaeodactylum tricornutum
Subsystem of 16bestgem Phaeodactylum tricornutum, a genome-scale metabolic model of Phaeodactylum tricornutum. It holds 4 reactions and 5 genes.

reaction | equation | compartment | EC | gene rule | PMID
CHORISMATEMUT-RXN: probable chorismate mutase | chorismate <-> prephenate | cytosol | - | PHATRDRAFT_43277 and PHATRDRAFT_bd417 | -
PREPHENATE-ASP-TRANSAMINE-RXN: L-Aspartate:2-oxoglutarate aminotransferase | L-arogenate + oxaloacetate <-> prephenate + L-aspartate | cytosol | - | (PHATRDRAFT_3267 and PHATRDRAFT_43288) or (PHATRDRAFT_bd870) | -
PREPHENATE-TRANSAMINE-RXN: L-arogenate:2-oxoglutarate aminotransferase | L-arogenate + 2-oxoglutarate <-> prephenate + L-glutamate | cytosol | - | (PHATRDRAFT_bd870) or (PHATRDRAFT_3267 and PHATRDRAFT_43288) | -
RXN-5682: L-arogenate:NAD+ oxidoreductase | L-arogenate + NADP+ -> L-tyrosine + CO2 + NADPH | cytosol | - | (PHATRDRAFT_3267 and PHATRDRAFT_43288) or (PHATRDRAFT_43288) | -

Genes: PHATRDRAFT_43277, PHATRDRAFT_bd417, PHATRDRAFT_3267, PHATRDRAFT_43288, PHATRDRAFT_bd870